sporopollenin precursor biosynthesis in Arabidopsis thaliana
Subsystem of ARA (lmarmiesse/TIMViz), a genome-scale metabolic model of Arabidopsis thaliana. It holds 6 reactions and 7 genes.

- oxygen + 2 NADPH + Fatty-Acids → H2O + an in-chain hydroxy fatty acid + 2 NADP+ in the cytosol. RXN-12186, encoded by CYP703A2 [AT1G01280].
- CoA + an in-chain hydroxy fatty acid + ATP → diphosphate + a hydroxyacyl-CoA + AMP in the cytosol. RXN-12184, encoded by ACOS5 [AT1G62940].
- 2 H+ + 3 malonyl-CoA + a hydroxyacyl-CoA → a hydroxylated tetraketide α-pyrone + 4 CoA + 3 CO2 in the cytosol. RXN-12183, encoded by LAP5 [AT4G34850] or LAP6 [AT1G02050].
- a hydroxylated tetraketide α-pyrone + 2 NADPH → a polyhydroxylated tetraketide α-pyrone + 2 NADP+ in the cytosol. RXN-12182, encoded by TKPR2 [AT1G68540] or DRL1 [AT4G35420].
- oxygen + 2 NADPH + Fatty-Acids → H2O + a ω-hydroxy fatty acid + 2 NADP+ in the cytosol. RXN-4464, encoded by CYP704B1 [AT1G69500] or CYP704B1 [AT1G69500].
- CoA + a ω-hydroxy fatty acid + ATP → diphosphate + a hydroxyacyl-CoA + AMP in the cytosol. RXN-12185, encoded by ACOS5 [AT1G62940].

Genes: TKPR2, DRL1, LAP5, LAP6, ACOS5, CYP703A2, CYP704B1